Pathway: Lipopolysaccharide biosynthesis - Pantoea sp. X85
KEGG pathway pane00540
Organism: Pantoea sp. X85 (Prokaryotes > Bacteria > Enterobacteria > Pantoea)
Projected from a reference pathway through KEGG orthologs, so not all of it need apply to this organism.
Only part of this genome's gene assignments is listed here.
Class: Metabolism > Glycan biosynthesis and metabolism

Lipopolysaccharide (LPS) is the major component of the outer membrane of Gram-negative bacteria consisting of three domains: a hydrophobic anchor called lipid A, a non-repeating core oligosaccharide (OS) and a repetitive glycan polymer called O-antigen or O-polysaccharide (O-PS). The enzymes for the biosynthesis of lipid A are well conserved among Gram-negative bacterial species. The core OS connecting lipid A with O-antigen is divided into inner and outer parts. Five core types, K-12 and R1-R4, are identified in Escherichia coli, with the common inner part composed of Kdo (ketodeoxyoctulosonic acid) and Hep (heptose) residues and the outer part made of various sugar residues. O-antigen is the most variable part used for serotyping of pathogenic Escherichia coli, where about 170 types are known. All three domains are involved in toxicity, pathogenicity, antimicrobial resistance and other activities.

KDO2-lipid A biosynthesis, Raetz pathway, LpxL-LpxM type (module M00060, complete in this genome):
(1) UDP-N-acetyl-alpha-D-glucosamine => UDP-3-O-(3-hydroxytetradecanoyl)-N-acetylglucosamine. (3R)-3-Hydroxytetradecanoyl-[acyl-carrier protein] + UDP-N-acetyl-alpha-D-glucosamine <=> Acyl-carrier protein + UDP-3-O-(3-hydroxytetradecanoyl)-N-acetylglucosamine (R04567, EC 2.3.1.129). Catalysed by UDP-N-acetylglucosamine acyltransferase: lpxA (P6287_03975).
(2) UDP-3-O-(3-hydroxytetradecanoyl)-N-acetylglucosamine => UDP-3-O-(3-hydroxytetradecanoyl)-D-glucosamine. UDP-3-O-(3-hydroxytetradecanoyl)-N-acetylglucosamine + H2O <=> UDP-3-O-(3-hydroxytetradecanoyl)-D-glucosamine + Acetate (R04587, EC 3.5.1.108). Catalysed by UDP-3-O-[3-hydroxymyristoyl] N-acetylglucosamine deacetylase: lpxC (P6287_03575).
(3) UDP-3-O-(3-hydroxytetradecanoyl)-D-glucosamine => UDP-2,3-bis(3-hydroxytetradecanoyl)glucosamine. UDP-3-O-(3-hydroxytetradecanoyl)-D-glucosamine + (3R)-3-Hydroxytetradecanoyl-[acyl-carrier protein] <=> UDP-2,3-bis(3-hydroxytetradecanoyl)glucosamine + Acyl-carrier protein (R04550, EC 2.3.1.191). Catalysed by UDP-3-O-[3-hydroxymyristoyl] glucosamine N-acyltransferase: lpxD (P6287_03965).
(4) UDP-2,3-bis(3-hydroxytetradecanoyl)glucosamine => Lipid X. UDP-2,3-bis(3-hydroxytetradecanoyl)glucosamine + H2O <=> UMP + Lipid X (R04549, EC 3.6.1.54). Catalysed by UDP-2,3-diacylglucosamine hydrolase: P6287_05255.
(5) UDP-2,3-bis(3-hydroxytetradecanoyl)glucosamine + Lipid X => Lipid A disaccharide. UDP-2,3-bis(3-hydroxytetradecanoyl)glucosamine + Lipid X <=> UDP + Lipid A disaccharide (R04606, EC 2.4.1.182). Catalysed by lipid-A-disaccharide synthase: lpxB (P6287_03980).
(6) Lipid A disaccharide => 2,3,2'3'-Tetrakis(3-hydroxytetradecanoyl)-D-glucosaminyl-1,6-beta-D-glucosamine 1,4'-bisphosphate. ATP + Lipid A disaccharide <=> ADP + 2,3,2'3'-Tetrakis(3-hydroxytetradecanoyl)-D-glucosaminyl-1,6-beta-D-glucosamine 1,4'-bisphosphate (R04657, EC 2.7.1.130). Catalysed by tetraacyldisaccharide 4'-kinase: lpxK (P6287_06855).
(7) 2,3,2'3'-Tetrakis(3-hydroxytetradecanoyl)-D-glucosaminyl-1,6-beta-D-glucosamine 1,4'-bisphosphate => 3-Deoxy-D-manno-octulosonyl-lipid IV(A). 2,3,2'3'-Tetrakis(3-hydroxytetradecanoyl)-D-glucosaminyl-1,6-beta-D-glucosamine 1,4'-bisphosphate + CMP-3-deoxy-D-manno-octulosonate <=> 3-Deoxy-D-manno-octulosonyl-lipid IV(A) + CMP (R04658, EC 2.4.99.12). Catalysed by 3-deoxy-D-manno-octulosonic-acid transferase: waaA (P6287_19025).
(8) 3-Deoxy-D-manno-octulosonyl-lipid IV(A) => KDO2-lipid IVA. 3-Deoxy-D-manno-octulosonyl-lipid IV(A) + CMP-3-deoxy-D-manno-octulosonate <=> KDO2-lipid IVA + CMP (R05074, EC 2.4.99.13). Catalysed by 3-deoxy-D-manno-octulosonic-acid transferase: waaA.
(9) KDO2-lipid IVA => Lauroyl-KDO2-lipid IV(A). Reaction R05146.
(10) Lauroyl-KDO2-lipid IV(A) => KDO2-lipid A. Tetradecanoyl-[acp] + Lauroyl-KDO2-lipid IV(A) <=> KDO2-lipid A + Acyl-carrier protein (R05075, EC 2.3.1.243). Catalysed by lauroyl-Kdo2-lipid IVA myristoyltransferase: lpxM (P6287_10895).

Further reactions:
1-Dephospho-KDO2-lipid A => 1-PEtN-KDO2-lipid A. Phosphatidylethanolamine + 1-Dephospho-KDO2-lipid A <=> Diacylglycerol + 1-PEtN-KDO2-lipid A (R12202, EC 2.7.8.43). Catalysed by lipid A ethanolaminephosphotransferase: eptA (P6287_08665), eptA (P6287_20895).
Undecaprenyl phosphate alpha-L-Ara4N + 2,3,2'3'-Tetrakis(3-hydroxytetradecanoyl)-D-glucosaminyl-1,6-beta-D-glucosamine 1,4'-bisphosphate => Lipid IIA. Undecaprenyl phosphate alpha-L-Ara4N + 2,3,2'3'-Tetrakis(3-hydroxytetradecanoyl)-D-glucosaminyl-1,6-beta-D-glucosamine 1,4'-bisphosphate <=> Lipid IIA + di-trans,poly-cis-Undecaprenyl phosphate (R09773, EC 2.4.2.43). Catalysed by 4-amino-4-deoxy-L-arabinose transferase: arnT (P6287_21370).
Lipid IIA => Lipid IIB. Palmitoylphosphatidylcholine + Lipid IIA <=> 2-Acyl-sn-glycero-3-phosphocholine + Lipid IIB (R12206, EC 2.3.1.251). Catalysed by lipid IVA palmitoyltransferase: pagP (P6287_05515), pagP (P6287_20190).
2,3,2'3'-Tetrakis(3-hydroxytetradecanoyl)-D-glucosaminyl-1,6-beta-D-glucosamine 1,4'-bisphosphate => Lipid IVB. Palmitoylphosphatidylcholine + 2,3,2'3'-Tetrakis(3-hydroxytetradecanoyl)-D-glucosaminyl-1,6-beta-D-glucosamine 1,4'-bisphosphate <=> 2-Acyl-sn-glycero-3-phosphocholine + Lipid IVB (R12187, EC 2.3.1.251). Catalysed by lipid IVA palmitoyltransferase: pagP.
Undecaprenyl phosphate alpha-L-Ara4N + Lipid IVB => Lipid IIB. Undecaprenyl phosphate alpha-L-Ara4N + Lipid IVB <=> Lipid IIB + di-trans,poly-cis-Undecaprenyl phosphate (R12207, EC 2.4.2.43). Catalysed by 4-amino-4-deoxy-L-arabinose transferase: arnT.
Deacyl-lipid IVA => Deacyl-lipid IVB. Palmitoylphosphatidylcholine + Deacyl-lipid IVA <=> 2-Acyl-sn-glycero-3-phosphocholine + Deacyl-lipid IVB (R12200, EC 2.3.1.251). Catalysed by lipid IVA palmitoyltransferase: pagP.
KDO2-lipid IVA => (9Z)-Hexadec-9-enoyl-KDO2-lipid IV(A). Hexadecenoyl-[acyl-carrier protein] + KDO2-lipid IVA <=> (9Z)-Hexadec-9-enoyl-KDO2-lipid IV(A) + Acyl-carrier protein (R10906, EC 2.3.1.242). Catalysed by KDO2-lipid IV(A) palmitoleoyltransferase: lpxP (P6287_19310).
(9Z)-Hexadec-9-enoyl-KDO2-lipid IV(A) => Palmitoleoyl-myristoyl-KDO2-lipid A. Tetradecanoyl-[acp] + (9Z)-Hexadec-9-enoyl-KDO2-lipid IV(A) <=> Palmitoleoyl-myristoyl-KDO2-lipid A + Acyl-carrier protein (R12197, EC 2.3.1.243). Catalysed by lauroyl-Kdo2-lipid IVA myristoyltransferase: lpxM.
Undecaprenyl phosphate alpha-L-Ara4N + KDO2-lipid A => alpha-Kdo-(2->4)-alpha-Kdo-(2->6)-[4-P-L-Ara4N]-lipid A. KDO2-lipid A + Undecaprenyl phosphate alpha-L-Ara4N <=> alpha-Kdo-(2->4)-alpha-Kdo-(2->6)-[4-P-L-Ara4N]-lipid A + di-trans,poly-cis-Undecaprenyl phosphate (R09781, EC 2.4.2.43). Catalysed by 4-amino-4-deoxy-L-arabinose transferase: arnT.
KDO2-lipid A => PEtN-KDO2-lipid A. Phosphatidylethanolamine + KDO2-lipid A <=> 1,2-Diacyl-sn-glycerol + PEtN-KDO2-lipid A (R11204, EC 2.7.8.42). Catalysed by KDO II ethanolaminephosphotransferase: eptB (P6287_00555), eptB (P6287_20465).
KDO2-lipid A => KDO2-lipid A 1-(2-aminoethyl diphosphate). Phosphatidylethanolamine + KDO2-lipid A <=> Diacylglycerol + KDO2-lipid A 1-(2-aminoethyl diphosphate) (R11555, EC 2.7.8.43). Catalysed by lipid A ethanolaminephosphotransferase: eptA.
KDO2-lipid A 1-(2-aminoethyl diphosphate) => KDO2-lipid A 1,4'-bis(2-aminoethyl diphosphate). Phosphatidylethanolamine + KDO2-lipid A 1-(2-aminoethyl diphosphate) <=> Diacylglycerol + KDO2-lipid A 1,4'-bis(2-aminoethyl diphosphate) (R11557, EC 2.7.8.43). Catalysed by lipid A ethanolaminephosphotransferase: eptA.
KDO2-lipid A => C16-KDO2-lipid A. Palmitoylphosphatidylcholine + KDO2-lipid A <=> 2-Acyl-sn-glycero-3-phosphocholine + C16-KDO2-lipid A (R12211, EC 2.3.1.251). Catalysed by lipid IVA palmitoyltransferase: pagP.
3-Deoxy-D-manno-octulosonyl-lipid IV(A) + CMP-3-deoxy-D-manno-octulosonate <=> Di[3-deoxy-D-manno-octulosonyl]-lipid IV(A) + CMP (R06285, EC 2.4.99.13). Catalysed by 3-deoxy-D-manno-octulosonic-acid transferase: waaA.

Other genes on the map:
rfaF (P6287_18975): lipopolysaccharide heptosyltransferase II [K02843; EC 2.4.99.24]
rfaQ (P6287_19015): lipopolysaccharide heptosyltransferase III [K02849; EC 2.4.99.25]

Modules complete in this genome:
KDO2-lipid A biosynthesis, Raetz pathway, LpxL-LpxM type (M00060)
